One subsystem of GCF_022693625.1 (pascalaldo/bigg_models_data), a genome-scale metabolic model of an organism or community that the file does not name: 3 reactions and 2 genes.
The model file names no subsystems; reactions are grouped by the subsystem or pathway that their identifiers have in BiGG, VMH, KEGG or MetaCyc, so a group may be only a fragment of its pathway.

1. L-aspartate oxidase, EC 1.4.1.21
   L-Aspartate + Nicotinamide adenine dinucleotide => 2 H+ + Iminoaspartate + Nicotinamide adenine dinucleotide - reduced  (cytosol)
   Genes: CLOINNGCF_022693625_17445

2. L-aspartate oxidase, EC 1.4.1.21
   L-Aspartate + Nicotinamide adenine dinucleotide phosphate => 2 H+ + Iminoaspartate + Nicotinamide adenine dinucleotide phosphate - reduced  (cytosol)
   Genes: CLOINNGCF_022693625_17445

3. NAPRTase (rev), EC 2.4.2.11
   H+ + Nicotinate + 5-Phospho-alpha-D-ribose 1-diphosphate <=> Nicotinate D-ribonucleotide + Diphosphate  (cytosol)
   Genes: CLOINNGCF_022693625_01015

Subsystem: Nicotinate and nicotinamide metabolism